Pentose and glucuronate interconversions in an organism or community that the file does not name
Subsystem of Unconfirmed_Organism:___SEED_model (rprops/Ramlibacter--CW), a genome-scale metabolic model of an organism or community that the file does not name. It holds 17 reactions and 19 genes.
The model file names no subsystems; reactions are grouped by the subsystem or pathway that their identifiers have in BiGG, VMH, KEGG or MetaCyc, so a group may be only a fragment of its pathway.

reaction | equation | compartment | EC | gene rule | PMID
UDP glucose NAD plus 6 oxidoreductase | H2O + 2 NAD + UDP-glucose <=> 2 NADH + 3 H+ + UDPglucuronate | cytosol_0 | 1.1.1.22 | Ga0182881_111149 | -
ATP:D-ribulose 5-phosphotransferase | ATP + D-Ribulose <=> ADP + H+ + D-Ribulose5-phosphate | cytosol_0 | 2.7.1.16, 2.7.1.47 | Ga0182881_11083 | -
L Arabinose aldose ketose isomerase | L-Arabinose <=> L-Ribulose | cytosol_0 | 5.3.1.4 | Ga0182881_10232 | -
ATP:L-ribulose 5-phosphotransferase | ATP + L-Ribulose <=> ADP + H+ + L-ribulose-5-phosphate | cytosol_0 | 2.7.1.16 | Ga0182881_11083 | -
L-ribulose-5-phosphate 4-epimerase | L-ribulose-5-phosphate <=> D-Xylulose5-phosphate | cytosol_0 | 5.1.3.4 | Ga0182881_11084 or Ga0182881_101351 | -
ATP:D-xylulose 5-phosphotransferase | ATP + D-Lyxulose <=> ADP + H+ + D-Xylulose5-phosphate | cytosol_0 | 2.7.1.17 | Ga0182881_108117 | -
L-ribulose-5-phosphate 3-epimerase | L-ribulose-5-phosphate <=> L-Xylulose 5-phosphate | cytosol_0 | 5.-.-.-, 5.1.3.1, 5.1.3.22 | Ga0182881_108415 or Ga0182881_11085 or Ga0182881_10538 | -
D xylose aldose ketose isomerase | Xylose <=> D-Lyxulose | cytosol_0 | 5.3.1.5 | Ga0182881_11081 or Ga0182881_108118 | -
3-Dehydro-L-gulonate:NADP+ 2-oxidoreductase | NADP + 3-Dehydro-L-gulonate <=> NADPH + H+ + 2,3-Dioxo-L-gulonate | cytosol_0 | 1.1.1.130 | Ga0182881_101331 or Ga0182881_101331 | -
3-Dehydro-L-gulonate:NAD+ 2-oxidoreductase | NAD + 3-Dehydro-L-gulonate <=> NADH + H+ + 2,3-Dioxo-L-gulonate | cytosol_0 | 1.1.1.130 | Ga0182881_101331 or Ga0182881_101331 | -
D Galacturonate aldose ketose isomerase | D-Galacturonate <=> D-Tagaturonate | cytosol_0 | 5.3.1.12 | Ga0182881_10654 or Ga0182881_101327 | -
D-Altronate:NAD+ 3-oxidoreductase | NAD + D-Altronate <=> NADH + H+ + D-Tagaturonate | cytosol_0 | 1.1.1.58 | Ga0182881_10652 | -
2,5-dioxopentanoate:NADP+ 5-oxidoreductase | H2O + NADP + 2,5-Dioxopentanoate => NADPH + 2-Oxoglutarate + 2 H+ | cytosol_0 | 1.2.1.26, 1.2.1.3 | Ga0182881_10525 | -
D-Mannonate:NAD+ 5-oxidoreductase | NAD + D-Mannonate <=> NADH + H+ + D-Fructuronate | cytosol_0 | 1.1.1.57 | Ga0182881_101326 | -
D glucuronate aldose ketose isomerase | Glucuronate <=> D-Fructuronate | cytosol_0 | 5.3.1.12 | Ga0182881_10654 or Ga0182881_101327 | -
D-mannonate hydro-lyase | D-Mannonate => H2O + 2-keto-3-deoxygluconate | cytosol_0 | 4.2.1.8 | Ga0182881_10234 | -
2-Dehydro-3-deoxy-D-gluconate:NAD+ 5-oxidoreductase | NAD + 2-keto-3-deoxygluconate <=> NADH + H+ + 2,5-Diketo-3-deoxy-D-gluconate | cytosol_0 | 1.1.1.125, 1.1.1.127 | Ga0182881_10655 | -

Genes: Ga0182881_111149, Ga0182881_108117, Ga0182881_11084, Ga0182881_101351, Ga0182881_11083, Ga0182881_10232, Ga0182881_11081, Ga0182881_108118, Ga0182881_101331, Ga0182881_10655, Ga0182881_10654, Ga0182881_101327, Ga0182881_10652, Ga0182881_10525, Ga0182881_108415, Ga0182881_11085, Ga0182881_10538, Ga0182881_101326, Ga0182881_10234